Folate Metabolism in Virgibacillus massiliensis Vm 5
Subsystem of EMBL GEMs Virgibacillus massiliensis Vm 5, a genome-scale metabolic model of Virgibacillus massiliensis Vm 5. It holds 10 reactions and 13 genes.
The model file names no subsystems; reactions are grouped by the subsystem or pathway that their identifiers have in BiGG, VMH, KEGG or MetaCyc, so a group may be only a fragment of its pathway.

- 2-Amino-4-hydroxy-6-(erythro-1,2,3-trihydroxypropyl)dihydropteridine triphosphate + 3 H2O → Dihydroneopterin + 2 H+ + 3 Phosphate in the cytosol. Alkaline phosphatase  Dihydroneopterin (EC 3.1.3.1), encoded by WP_038242752.1 or WP_051739264.1.
- 7,8-Dihydrofolate + NADP+ ⇌ NADPH + Folate in the cytosol. Dihydrofolate reductase, encoded by WP_021291315.1.
- Glycolaldehyde + H2O + NAD+ → Glycolate + 2 H+ + NADH in the cytosol. Glycolaldehyde dehydrogenase (EC 1.2.1.21), encoded by WP_021289152.1 or WP_021291187.1 or WP_021292444.1 or WP_038241577.1.
- ATP + 2 Amino 4 hydroxy 6 hydroxymethyl 7 8 dihydropteridine → AMP + H+ + 2 Amino 4 hydroxy 6 hydroxymethyl 7 8 dihydropteridine diphosphate in the cytosol. 2-amino-4-hydroxy-6-hydroxymethyldihydropteridine diphosphokinase, encoded by WP_021290380.1.
- 4-Aminobenzoate + 2 Amino 4 hydroxy 6 hydroxymethyl 7 8 dihydropteridine diphosphate → Dihydropteroate + Diphosphate in the cytosol. Dihydropteroate synthase (EC 2.5.1.15), encoded by WP_021290378.1.
- 5,10-Methylenetetrahydrofolate + NADP+ ⇌ 5,10-Methenyltetrahydrofolate + NADPH in the cytosol. Methylenetetrahydrofolate dehydrogenase (NADP) (EC 1.5.1.5), encoded by WP_038243809.1.
- H2O + 5,10-Methenyltetrahydrofolate ⇌ 10-Formyltetrahydrofolate + H+ in the cytosol. Methenyltetrahydrofolate cyclohydrolase (EC 3.5.4.9), encoded by WP_038243809.1 or WP_038243978.1.
- 10-Formyltetrahydrofolate + H2O → Formate + H+ + 5,6,7,8-Tetrahydrofolate in the cytosol. Formyltetrahydrofolate deformylase (EC 3.5.1.10), encoded by WP_021289191.1.
- ATP + Formate + 5,6,7,8-Tetrahydrofolate → 10-Formyltetrahydrofolate + ADP + Phosphate in the cytosol. Formate-tetrahydrofolate ligase (EC 6.3.4.3), encoded by WP_038243978.1.
- 2 H+ + 5,10-Methylenetetrahydrofolate + NADPH → 5-Methyltetrahydrofolate + NADP+ in the cytosol. 5 10 methylenetetrahydrofolatereductase  NADPH (EC 1.5.1.20), encoded by WP_038242920.1.

Genes: WP_038242752.1, WP_051739264.1, WP_021291315.1, WP_021290378.1, WP_021289191.1, WP_038243978.1, WP_021289152.1, WP_021291187.1, WP_021292444.1, WP_038241577.1, WP_021290380.1, WP_038243809.1, WP_038242920.1